pcSecKmarx_NG (edkerk/pcSecYeastSpecies): Reactions with no subsystem (part 81 of 119)
Organism: an organism or community that the file does not name
17609 reactions and 738 genes.

15400. r_KLMA_20033_peptide_translation
   987 ATP + 1974 H2O + 987 GTP + 32 Val-tRNA(Val) + 23 Ile-tRNA(Ile) + 66 Leu-tRNA(Leu) + 11 Trp-tRNA(Trp) + 14 Met-tRNA(Met) + Cys-tRNA(Cys) + 9 His-tRNA(His) + 9 Tyr-tRNA(Tyr) + 43 Ala-tRNA(Ala) + 17 Asn-tRNA(Asn) + 13 Gln-tRNA(Gln) + 38 Gly-tRNA(Gly) + 36 Lys-tRNA(Lys) + 26 Phe-tRNA(Phe) + 21 Pro-tRNA(Pro) + 41 Ser-tRNA(Ser) + 34 Thr-tRNA(Thr) + 9 Asp-tRNA(Asp) + 26 s_0428 + 24 s_0748 → 1974 H+ + 987 ADP + 1974 phosphate + 987 GDP + 32 tRNA(Val), cytoplasmic + 23 tRNA(Ile), cytoplasmic + 66 tRNA(Leu), cytoplasmic + 11 tRNA(Trp), cytoplasmic + 14 tRNA(Met), cytoplasmic + tRNA(Cys), cytoplasmic + 9 tRNA(His), cytoplasmic + 9 tRNA(Tyr), cytoplasmic + 43 tRNA(Ala), cytoplasmic + 17 tRNA(Asn), cytoplasmic + 13 tRNA(Gln), cytoplasmic + 38 tRNA(Gly), cytoplasmic + 36 tRNA(Lys), cytoplasmic + 26 tRNA(Phe), cytoplasmic + 21 tRNA(Pro), cytoplasmic + 41 tRNA(Ser), cytoplasmic + 34 tRNA(Thr), cytoplasmic + 9 tRNA(Asp), cytoplasmic + KLMA 20033 peptide + 26 s_1583 + 24 s_1591  (cytoplasm)

15401. r_KLMA_20042_peptide_translation
   1049 ATP + 2098 H2O + 1049 GTP + 40 Val-tRNA(Val) + 31 Ile-tRNA(Ile) + 44 Leu-tRNA(Leu) + 5 Trp-tRNA(Trp) + 12 Met-tRNA(Met) + 4 Cys-tRNA(Cys) + 17 His-tRNA(His) + 15 Tyr-tRNA(Tyr) + 38 Ala-tRNA(Ala) + 25 Asn-tRNA(Asn) + 16 Gln-tRNA(Gln) + 35 Gly-tRNA(Gly) + 29 Lys-tRNA(Lys) + 21 Phe-tRNA(Phe) + 34 Pro-tRNA(Pro) + 34 Ser-tRNA(Ser) + 30 Thr-tRNA(Thr) + 34 Asp-tRNA(Asp) + 27 s_0428 + 33 s_0748 → 2098 H+ + 1049 ADP + 2098 phosphate + 1049 GDP + 40 tRNA(Val), cytoplasmic + 31 tRNA(Ile), cytoplasmic + 44 tRNA(Leu), cytoplasmic + 5 tRNA(Trp), cytoplasmic + 12 tRNA(Met), cytoplasmic + 4 tRNA(Cys), cytoplasmic + 17 tRNA(His), cytoplasmic + 15 tRNA(Tyr), cytoplasmic + 38 tRNA(Ala), cytoplasmic + 25 tRNA(Asn), cytoplasmic + 16 tRNA(Gln), cytoplasmic + 35 tRNA(Gly), cytoplasmic + 29 tRNA(Lys), cytoplasmic + 21 tRNA(Phe), cytoplasmic + 34 tRNA(Pro), cytoplasmic + 34 tRNA(Ser), cytoplasmic + 30 tRNA(Thr), cytoplasmic + 34 tRNA(Asp), cytoplasmic + KLMA 20042 peptide + 27 s_1583 + 33 s_1591  (cytoplasm)

15402. r_KLMA_20043_peptide_translation
   729 ATP + 1458 H2O + 729 GTP + 19 Val-tRNA(Val) + 23 Ile-tRNA(Ile) + 45 Leu-tRNA(Leu) + 2 Trp-tRNA(Trp) + 11 Met-tRNA(Met) + 4 Cys-tRNA(Cys) + 7 His-tRNA(His) + 8 Tyr-tRNA(Tyr) + 22 Ala-tRNA(Ala) + 12 Asn-tRNA(Asn) + 23 Gln-tRNA(Gln) + 24 Gly-tRNA(Gly) + 24 Lys-tRNA(Lys) + 15 Phe-tRNA(Phe) + 20 Pro-tRNA(Pro) + 24 Ser-tRNA(Ser) + 23 Thr-tRNA(Thr) + 20 Asp-tRNA(Asp) + 17 s_0428 + 21 s_0748 → 1458 H+ + 729 ADP + 1458 phosphate + 729 GDP + 19 tRNA(Val), cytoplasmic + 23 tRNA(Ile), cytoplasmic + 45 tRNA(Leu), cytoplasmic + 2 tRNA(Trp), cytoplasmic + 11 tRNA(Met), cytoplasmic + 4 tRNA(Cys), cytoplasmic + 7 tRNA(His), cytoplasmic + 8 tRNA(Tyr), cytoplasmic + 22 tRNA(Ala), cytoplasmic + 12 tRNA(Asn), cytoplasmic + 23 tRNA(Gln), cytoplasmic + 24 tRNA(Gly), cytoplasmic + 24 tRNA(Lys), cytoplasmic + 15 tRNA(Phe), cytoplasmic + 20 tRNA(Pro), cytoplasmic + 24 tRNA(Ser), cytoplasmic + 23 tRNA(Thr), cytoplasmic + 20 tRNA(Asp), cytoplasmic + KLMA 20043 peptide + 17 s_1583 + 21 s_1591  (cytoplasm)

15403. r_KLMA_20046_peptide_translation
   1421 ATP + 2842 H2O + 1421 GTP + 62 Val-tRNA(Val) + 40 Ile-tRNA(Ile) + 62 Leu-tRNA(Leu) + 5 Trp-tRNA(Trp) + 12 Met-tRNA(Met) + 5 Cys-tRNA(Cys) + 19 His-tRNA(His) + 19 Tyr-tRNA(Tyr) + 62 Ala-tRNA(Ala) + 22 Asn-tRNA(Asn) + 30 Gln-tRNA(Gln) + 70 Gly-tRNA(Gly) + 42 Lys-tRNA(Lys) + 28 Phe-tRNA(Phe) + 31 Pro-tRNA(Pro) + 47 Ser-tRNA(Ser) + 38 Thr-tRNA(Thr) + 37 Asp-tRNA(Asp) + 31 s_0428 + 48 s_0748 → 2842 H+ + 1421 ADP + 2842 phosphate + 1421 GDP + 62 tRNA(Val), cytoplasmic + 40 tRNA(Ile), cytoplasmic + 62 tRNA(Leu), cytoplasmic + 5 tRNA(Trp), cytoplasmic + 12 tRNA(Met), cytoplasmic + 5 tRNA(Cys), cytoplasmic + 19 tRNA(His), cytoplasmic + 19 tRNA(Tyr), cytoplasmic + 62 tRNA(Ala), cytoplasmic + 22 tRNA(Asn), cytoplasmic + 30 tRNA(Gln), cytoplasmic + 70 tRNA(Gly), cytoplasmic + 42 tRNA(Lys), cytoplasmic + 28 tRNA(Phe), cytoplasmic + 31 tRNA(Pro), cytoplasmic + 47 tRNA(Ser), cytoplasmic + 38 tRNA(Thr), cytoplasmic + 37 tRNA(Asp), cytoplasmic + KLMA 20046 peptide + 31 s_1583 + 48 s_1591  (cytoplasm)

15404. r_KLMA_20048_peptide_translation
   1503 ATP + 3006 H2O + 1503 GTP + 43 Val-tRNA(Val) + 44 Ile-tRNA(Ile) + 74 Leu-tRNA(Leu) + 15 Trp-tRNA(Trp) + 15 Met-tRNA(Met) + 5 Cys-tRNA(Cys) + 20 His-tRNA(His) + 31 Tyr-tRNA(Tyr) + 31 Ala-tRNA(Ala) + 50 Asn-tRNA(Asn) + 34 Gln-tRNA(Gln) + 38 Gly-tRNA(Gly) + 52 Lys-tRNA(Lys) + 41 Phe-tRNA(Phe) + 31 Pro-tRNA(Pro) + 58 Ser-tRNA(Ser) + 29 Thr-tRNA(Thr) + 54 Asp-tRNA(Asp) + 25 s_0428 + 61 s_0748 → 3006 H+ + 1503 ADP + 3006 phosphate + 1503 GDP + 43 tRNA(Val), cytoplasmic + 44 tRNA(Ile), cytoplasmic + 74 tRNA(Leu), cytoplasmic + 15 tRNA(Trp), cytoplasmic + 15 tRNA(Met), cytoplasmic + 5 tRNA(Cys), cytoplasmic + 20 tRNA(His), cytoplasmic + 31 tRNA(Tyr), cytoplasmic + 31 tRNA(Ala), cytoplasmic + 50 tRNA(Asn), cytoplasmic + 34 tRNA(Gln), cytoplasmic + 38 tRNA(Gly), cytoplasmic + 52 tRNA(Lys), cytoplasmic + 41 tRNA(Phe), cytoplasmic + 31 tRNA(Pro), cytoplasmic + 58 tRNA(Ser), cytoplasmic + 29 tRNA(Thr), cytoplasmic + 54 tRNA(Asp), cytoplasmic + KLMA 20048 peptide + 25 s_1583 + 61 s_1591  (cytoplasm)

15405. r_KLMA_20050_peptide_translation
   691 ATP + 1382 H2O + 691 GTP + 11 Val-tRNA(Val) + 21 Ile-tRNA(Ile) + 25 Leu-tRNA(Leu) + 5 Trp-tRNA(Trp) + 12 Met-tRNA(Met) + 3 Cys-tRNA(Cys) + 14 His-tRNA(His) + 20 Tyr-tRNA(Tyr) + 17 Ala-tRNA(Ala) + 17 Asn-tRNA(Asn) + 18 Gln-tRNA(Gln) + 18 Gly-tRNA(Gly) + 32 Lys-tRNA(Lys) + 15 Phe-tRNA(Phe) + 12 Pro-tRNA(Pro) + 22 Ser-tRNA(Ser) + 10 Thr-tRNA(Thr) + 29 Asp-tRNA(Asp) + 15 s_0428 + 29 s_0748 → 1382 H+ + 691 ADP + 1382 phosphate + 691 GDP + 11 tRNA(Val), cytoplasmic + 21 tRNA(Ile), cytoplasmic + 25 tRNA(Leu), cytoplasmic + 5 tRNA(Trp), cytoplasmic + 12 tRNA(Met), cytoplasmic + 3 tRNA(Cys), cytoplasmic + 14 tRNA(His), cytoplasmic + 20 tRNA(Tyr), cytoplasmic + 17 tRNA(Ala), cytoplasmic + 17 tRNA(Asn), cytoplasmic + 18 tRNA(Gln), cytoplasmic + 18 tRNA(Gly), cytoplasmic + 32 tRNA(Lys), cytoplasmic + 15 tRNA(Phe), cytoplasmic + 12 tRNA(Pro), cytoplasmic + 22 tRNA(Ser), cytoplasmic + 10 tRNA(Thr), cytoplasmic + 29 tRNA(Asp), cytoplasmic + KLMA 20050 peptide + 15 s_1583 + 29 s_1591  (cytoplasm)

15406. r_KLMA_20057_peptide_translation
   617 ATP + 1234 H2O + 617 GTP + 21 Val-tRNA(Val) + 15 Ile-tRNA(Ile) + 29 Leu-tRNA(Leu) + 4 Trp-tRNA(Trp) + 6 Met-tRNA(Met) + 4 Cys-tRNA(Cys) + 7 His-tRNA(His) + 17 Tyr-tRNA(Tyr) + 18 Ala-tRNA(Ala) + 16 Asn-tRNA(Asn) + 7 Gln-tRNA(Gln) + 13 Gly-tRNA(Gly) + 34 Lys-tRNA(Lys) + 14 Phe-tRNA(Phe) + 13 Pro-tRNA(Pro) + 21 Ser-tRNA(Ser) + 27 Thr-tRNA(Thr) + 25 Asp-tRNA(Asp) + 6 s_0428 + 11 s_0748 → 1234 H+ + 617 ADP + 1234 phosphate + 617 GDP + 21 tRNA(Val), cytoplasmic + 15 tRNA(Ile), cytoplasmic + 29 tRNA(Leu), cytoplasmic + 4 tRNA(Trp), cytoplasmic + 6 tRNA(Met), cytoplasmic + 4 tRNA(Cys), cytoplasmic + 7 tRNA(His), cytoplasmic + 17 tRNA(Tyr), cytoplasmic + 18 tRNA(Ala), cytoplasmic + 16 tRNA(Asn), cytoplasmic + 7 tRNA(Gln), cytoplasmic + 13 tRNA(Gly), cytoplasmic + 34 tRNA(Lys), cytoplasmic + 14 tRNA(Phe), cytoplasmic + 13 tRNA(Pro), cytoplasmic + 21 tRNA(Ser), cytoplasmic + 27 tRNA(Thr), cytoplasmic + 25 tRNA(Asp), cytoplasmic + KLMA 20057 peptide + 6 s_1583 + 11 s_1591  (cytoplasm)

15407. r_KLMA_20062_peptide_translation
   587 ATP + 1174 H2O + 587 GTP + 19 Val-tRNA(Val) + 22 Ile-tRNA(Ile) + 22 Leu-tRNA(Leu) + 7 Trp-tRNA(Trp) + 7 Met-tRNA(Met) + 5 Cys-tRNA(Cys) + 8 His-tRNA(His) + 10 Tyr-tRNA(Tyr) + 13 Ala-tRNA(Ala) + 13 Asn-tRNA(Asn) + 13 Gln-tRNA(Gln) + 18 Gly-tRNA(Gly) + 20 Lys-tRNA(Lys) + 12 Phe-tRNA(Phe) + 19 Pro-tRNA(Pro) + 12 Ser-tRNA(Ser) + 18 Thr-tRNA(Thr) + 24 Asp-tRNA(Asp) + 13 s_0428 + 18 s_0748 → 1174 H+ + 587 ADP + 1174 phosphate + 587 GDP + 19 tRNA(Val), cytoplasmic + 22 tRNA(Ile), cytoplasmic + 22 tRNA(Leu), cytoplasmic + 7 tRNA(Trp), cytoplasmic + 7 tRNA(Met), cytoplasmic + 5 tRNA(Cys), cytoplasmic + 8 tRNA(His), cytoplasmic + 10 tRNA(Tyr), cytoplasmic + 13 tRNA(Ala), cytoplasmic + 13 tRNA(Asn), cytoplasmic + 13 tRNA(Gln), cytoplasmic + 18 tRNA(Gly), cytoplasmic + 20 tRNA(Lys), cytoplasmic + 12 tRNA(Phe), cytoplasmic + 19 tRNA(Pro), cytoplasmic + 12 tRNA(Ser), cytoplasmic + 18 tRNA(Thr), cytoplasmic + 24 tRNA(Asp), cytoplasmic + KLMA 20062 peptide + 13 s_1583 + 18 s_1591  (cytoplasm)

15408. r_KLMA_20074_peptide_translation
   2265 ATP + 4530 H2O + 2265 GTP + 92 Val-tRNA(Val) + 61 Ile-tRNA(Ile) + 95 Leu-tRNA(Leu) + 13 Trp-tRNA(Trp) + 25 Met-tRNA(Met) + 11 Cys-tRNA(Cys) + 34 His-tRNA(His) + 26 Tyr-tRNA(Tyr) + 62 Ala-tRNA(Ala) + 60 Asn-tRNA(Asn) + 49 Gln-tRNA(Gln) + 68 Gly-tRNA(Gly) + 61 Lys-tRNA(Lys) + 50 Phe-tRNA(Phe) + 61 Pro-tRNA(Pro) + 134 Ser-tRNA(Ser) + 43 Thr-tRNA(Thr) + 55 Asp-tRNA(Asp) + 50 s_0428 + 82 s_0748 → 4530 H+ + 2265 ADP + 4530 phosphate + 2265 GDP + 92 tRNA(Val), cytoplasmic + 61 tRNA(Ile), cytoplasmic + 95 tRNA(Leu), cytoplasmic + 13 tRNA(Trp), cytoplasmic + 25 tRNA(Met), cytoplasmic + 11 tRNA(Cys), cytoplasmic + 34 tRNA(His), cytoplasmic + 26 tRNA(Tyr), cytoplasmic + 62 tRNA(Ala), cytoplasmic + 60 tRNA(Asn), cytoplasmic + 49 tRNA(Gln), cytoplasmic + 68 tRNA(Gly), cytoplasmic + 61 tRNA(Lys), cytoplasmic + 50 tRNA(Phe), cytoplasmic + 61 tRNA(Pro), cytoplasmic + 134 tRNA(Ser), cytoplasmic + 43 tRNA(Thr), cytoplasmic + 55 tRNA(Asp), cytoplasmic + KLMA 20074 peptide + 50 s_1583 + 82 s_1591  (cytoplasm)

15409. r_KLMA_20085_peptide_translation
   425 ATP + 850 H2O + 425 GTP + 23 Val-tRNA(Val) + 25 Ile-tRNA(Ile) + 20 Leu-tRNA(Leu) + 4 Trp-tRNA(Trp) + 6 Met-tRNA(Met) + 3 Cys-tRNA(Cys) + 2 His-tRNA(His) + 8 Tyr-tRNA(Tyr) + 21 Ala-tRNA(Ala) + 7 Asn-tRNA(Asn) + 23 Gly-tRNA(Gly) + 11 Lys-tRNA(Lys) + 11 Phe-tRNA(Phe) + 3 Pro-tRNA(Pro) + 19 Ser-tRNA(Ser) + 14 Thr-tRNA(Thr) + 3 Asp-tRNA(Asp) + 3 s_0428 + 6 s_0748 → 850 H+ + 425 ADP + 850 phosphate + 425 GDP + 23 tRNA(Val), cytoplasmic + 25 tRNA(Ile), cytoplasmic + 20 tRNA(Leu), cytoplasmic + 4 tRNA(Trp), cytoplasmic + 6 tRNA(Met), cytoplasmic + 3 tRNA(Cys), cytoplasmic + 2 tRNA(His), cytoplasmic + 8 tRNA(Tyr), cytoplasmic + 21 tRNA(Ala), cytoplasmic + 7 tRNA(Asn), cytoplasmic + 23 tRNA(Gly), cytoplasmic + 11 tRNA(Lys), cytoplasmic + 11 tRNA(Phe), cytoplasmic + 3 tRNA(Pro), cytoplasmic + 19 tRNA(Ser), cytoplasmic + 14 tRNA(Thr), cytoplasmic + 3 tRNA(Asp), cytoplasmic + KLMA 20085 peptide + 3 s_1583 + 6 s_1591  (cytoplasm)

15410. r_KLMA_20086_peptide_translation
   717 ATP + 1434 H2O + 717 GTP + 21 Val-tRNA(Val) + 25 Ile-tRNA(Ile) + 43 Leu-tRNA(Leu) + 2 Trp-tRNA(Trp) + 8 Met-tRNA(Met) + 6 Cys-tRNA(Cys) + 6 His-tRNA(His) + 11 Tyr-tRNA(Tyr) + 26 Ala-tRNA(Ala) + 17 Asn-tRNA(Asn) + 11 Gln-tRNA(Gln) + 28 Gly-tRNA(Gly) + 12 Lys-tRNA(Lys) + 10 Phe-tRNA(Phe) + 28 Pro-tRNA(Pro) + 22 Ser-tRNA(Ser) + 27 Thr-tRNA(Thr) + 22 Asp-tRNA(Asp) + 17 s_0428 + 16 s_0748 → 1434 H+ + 717 ADP + 1434 phosphate + 717 GDP + 21 tRNA(Val), cytoplasmic + 25 tRNA(Ile), cytoplasmic + 43 tRNA(Leu), cytoplasmic + 2 tRNA(Trp), cytoplasmic + 8 tRNA(Met), cytoplasmic + 6 tRNA(Cys), cytoplasmic + 6 tRNA(His), cytoplasmic + 11 tRNA(Tyr), cytoplasmic + 26 tRNA(Ala), cytoplasmic + 17 tRNA(Asn), cytoplasmic + 11 tRNA(Gln), cytoplasmic + 28 tRNA(Gly), cytoplasmic + 12 tRNA(Lys), cytoplasmic + 10 tRNA(Phe), cytoplasmic + 28 tRNA(Pro), cytoplasmic + 22 tRNA(Ser), cytoplasmic + 27 tRNA(Thr), cytoplasmic + 22 tRNA(Asp), cytoplasmic + KLMA 20086 peptide + 17 s_1583 + 16 s_1591  (cytoplasm)

15411. r_KLMA_20093_peptide_translation
   501 ATP + 1002 H2O + 501 GTP + 14 Val-tRNA(Val) + 18 Ile-tRNA(Ile) + 24 Leu-tRNA(Leu) + 2 Trp-tRNA(Trp) + 6 Met-tRNA(Met) + 3 Cys-tRNA(Cys) + 5 His-tRNA(His) + 5 Tyr-tRNA(Tyr) + 19 Ala-tRNA(Ala) + 11 Asn-tRNA(Asn) + 5 Gln-tRNA(Gln) + 13 Gly-tRNA(Gly) + 19 Lys-tRNA(Lys) + 9 Phe-tRNA(Phe) + 10 Pro-tRNA(Pro) + 18 Ser-tRNA(Ser) + 20 Thr-tRNA(Thr) + 21 Asp-tRNA(Asp) + 11 s_0428 + 17 s_0748 → 1002 H+ + 501 ADP + 1002 phosphate + 501 GDP + 14 tRNA(Val), cytoplasmic + 18 tRNA(Ile), cytoplasmic + 24 tRNA(Leu), cytoplasmic + 2 tRNA(Trp), cytoplasmic + 6 tRNA(Met), cytoplasmic + 3 tRNA(Cys), cytoplasmic + 5 tRNA(His), cytoplasmic + 5 tRNA(Tyr), cytoplasmic + 19 tRNA(Ala), cytoplasmic + 11 tRNA(Asn), cytoplasmic + 5 tRNA(Gln), cytoplasmic + 13 tRNA(Gly), cytoplasmic + 19 tRNA(Lys), cytoplasmic + 9 tRNA(Phe), cytoplasmic + 10 tRNA(Pro), cytoplasmic + 18 tRNA(Ser), cytoplasmic + 20 tRNA(Thr), cytoplasmic + 21 tRNA(Asp), cytoplasmic + KLMA 20093 peptide + 11 s_1583 + 17 s_1591  (cytoplasm)

15412. r_KLMA_20098_peptide_translation
   523 ATP + 1046 H2O + 523 GTP + 16 Val-tRNA(Val) + 13 Ile-tRNA(Ile) + 29 Leu-tRNA(Leu) + 6 Trp-tRNA(Trp) + 4 Met-tRNA(Met) + 6 His-tRNA(His) + 7 Tyr-tRNA(Tyr) + 32 Ala-tRNA(Ala) + 10 Asn-tRNA(Asn) + 9 Gln-tRNA(Gln) + 12 Gly-tRNA(Gly) + 25 Lys-tRNA(Lys) + 5 Phe-tRNA(Phe) + 16 Pro-tRNA(Pro) + 16 Ser-tRNA(Ser) + 10 Thr-tRNA(Thr) + 17 Asp-tRNA(Asp) + 11 s_0428 + 17 s_0748 → 1046 H+ + 523 ADP + 1046 phosphate + 523 GDP + 16 tRNA(Val), cytoplasmic + 13 tRNA(Ile), cytoplasmic + 29 tRNA(Leu), cytoplasmic + 6 tRNA(Trp), cytoplasmic + 4 tRNA(Met), cytoplasmic + 6 tRNA(His), cytoplasmic + 7 tRNA(Tyr), cytoplasmic + 32 tRNA(Ala), cytoplasmic + 10 tRNA(Asn), cytoplasmic + 9 tRNA(Gln), cytoplasmic + 12 tRNA(Gly), cytoplasmic + 25 tRNA(Lys), cytoplasmic + 5 tRNA(Phe), cytoplasmic + 16 tRNA(Pro), cytoplasmic + 16 tRNA(Ser), cytoplasmic + 10 tRNA(Thr), cytoplasmic + 17 tRNA(Asp), cytoplasmic + KLMA 20098 peptide + 11 s_1583 + 17 s_1591  (cytoplasm)

15413. r_KLMA_20099_peptide_translation
   557 ATP + 1114 H2O + 557 GTP + 18 Val-tRNA(Val) + 18 Ile-tRNA(Ile) + 30 Leu-tRNA(Leu) + 5 Trp-tRNA(Trp) + 7 Met-tRNA(Met) + 2 Cys-tRNA(Cys) + 4 His-tRNA(His) + 11 Tyr-tRNA(Tyr) + 22 Ala-tRNA(Ala) + 10 Asn-tRNA(Asn) + 12 Gln-tRNA(Gln) + 29 Gly-tRNA(Gly) + 13 Lys-tRNA(Lys) + 23 Phe-tRNA(Phe) + 12 Pro-tRNA(Pro) + 14 Ser-tRNA(Ser) + 25 Thr-tRNA(Thr) + 8 Asp-tRNA(Asp) + 4 s_0428 + 11 s_0748 → 1114 H+ + 557 ADP + 1114 phosphate + 557 GDP + 18 tRNA(Val), cytoplasmic + 18 tRNA(Ile), cytoplasmic + 30 tRNA(Leu), cytoplasmic + 5 tRNA(Trp), cytoplasmic + 7 tRNA(Met), cytoplasmic + 2 tRNA(Cys), cytoplasmic + 4 tRNA(His), cytoplasmic + 11 tRNA(Tyr), cytoplasmic + 22 tRNA(Ala), cytoplasmic + 10 tRNA(Asn), cytoplasmic + 12 tRNA(Gln), cytoplasmic + 29 tRNA(Gly), cytoplasmic + 13 tRNA(Lys), cytoplasmic + 23 tRNA(Phe), cytoplasmic + 12 tRNA(Pro), cytoplasmic + 14 tRNA(Ser), cytoplasmic + 25 tRNA(Thr), cytoplasmic + 8 tRNA(Asp), cytoplasmic + KLMA 20099 peptide + 4 s_1583 + 11 s_1591  (cytoplasm)

15414. r_KLMA_20105_peptide_translation
   961 ATP + 1922 H2O + 961 GTP + 32 Val-tRNA(Val) + 20 Ile-tRNA(Ile) + 62 Leu-tRNA(Leu) + 6 Trp-tRNA(Trp) + 5 Met-tRNA(Met) + Cys-tRNA(Cys) + 13 His-tRNA(His) + 19 Tyr-tRNA(Tyr) + 37 Ala-tRNA(Ala) + 17 Asn-tRNA(Asn) + 17 Gln-tRNA(Gln) + 40 Gly-tRNA(Gly) + 40 Lys-tRNA(Lys) + 18 Phe-tRNA(Phe) + 22 Pro-tRNA(Pro) + 33 Ser-tRNA(Ser) + 21 Thr-tRNA(Thr) + 20 Asp-tRNA(Asp) + 21 s_0428 + 36 s_0748 → 1922 H+ + 961 ADP + 1922 phosphate + 961 GDP + 32 tRNA(Val), cytoplasmic + 20 tRNA(Ile), cytoplasmic + 62 tRNA(Leu), cytoplasmic + 6 tRNA(Trp), cytoplasmic + 5 tRNA(Met), cytoplasmic + tRNA(Cys), cytoplasmic + 13 tRNA(His), cytoplasmic + 19 tRNA(Tyr), cytoplasmic + 37 tRNA(Ala), cytoplasmic + 17 tRNA(Asn), cytoplasmic + 17 tRNA(Gln), cytoplasmic + 40 tRNA(Gly), cytoplasmic + 40 tRNA(Lys), cytoplasmic + 18 tRNA(Phe), cytoplasmic + 22 tRNA(Pro), cytoplasmic + 33 tRNA(Ser), cytoplasmic + 21 tRNA(Thr), cytoplasmic + 20 tRNA(Asp), cytoplasmic + KLMA 20105 peptide + 21 s_1583 + 36 s_1591  (cytoplasm)

15415. r_KLMA_20110_peptide_translation
   1555 ATP + 3110 H2O + 1555 GTP + 46 Val-tRNA(Val) + 55 Ile-tRNA(Ile) + 89 Leu-tRNA(Leu) + Trp-tRNA(Trp) + 14 Met-tRNA(Met) + 9 Cys-tRNA(Cys) + 13 His-tRNA(His) + 22 Tyr-tRNA(Tyr) + 37 Ala-tRNA(Ala) + 53 Asn-tRNA(Asn) + 36 Gln-tRNA(Gln) + 39 Gly-tRNA(Gly) + 53 Lys-tRNA(Lys) + 22 Phe-tRNA(Phe) + 33 Pro-tRNA(Pro) + 60 Ser-tRNA(Ser) + 37 Thr-tRNA(Thr) + 51 Asp-tRNA(Asp) + 42 s_0428 + 65 s_0748 → 3110 H+ + 1555 ADP + 3110 phosphate + 1555 GDP + 46 tRNA(Val), cytoplasmic + 55 tRNA(Ile), cytoplasmic + 89 tRNA(Leu), cytoplasmic + tRNA(Trp), cytoplasmic + 14 tRNA(Met), cytoplasmic + 9 tRNA(Cys), cytoplasmic + 13 tRNA(His), cytoplasmic + 22 tRNA(Tyr), cytoplasmic + 37 tRNA(Ala), cytoplasmic + 53 tRNA(Asn), cytoplasmic + 36 tRNA(Gln), cytoplasmic + 39 tRNA(Gly), cytoplasmic + 53 tRNA(Lys), cytoplasmic + 22 tRNA(Phe), cytoplasmic + 33 tRNA(Pro), cytoplasmic + 60 tRNA(Ser), cytoplasmic + 37 tRNA(Thr), cytoplasmic + 51 tRNA(Asp), cytoplasmic + KLMA 20110 peptide + 42 s_1583 + 65 s_1591  (cytoplasm)

15416. r_KLMA_20114_peptide_translation
   923 ATP + 1846 H2O + 923 GTP + 37 Val-tRNA(Val) + 31 Ile-tRNA(Ile) + 45 Leu-tRNA(Leu) + 5 Trp-tRNA(Trp) + 9 Met-tRNA(Met) + 2 Cys-tRNA(Cys) + 14 His-tRNA(His) + 24 Tyr-tRNA(Tyr) + 29 Ala-tRNA(Ala) + 21 Asn-tRNA(Asn) + 15 Gln-tRNA(Gln) + 19 Gly-tRNA(Gly) + 28 Lys-tRNA(Lys) + 23 Phe-tRNA(Phe) + 22 Pro-tRNA(Pro) + 43 Ser-tRNA(Ser) + 31 Thr-tRNA(Thr) + 23 Asp-tRNA(Asp) + 12 s_0428 + 28 s_0748 → 1846 H+ + 923 ADP + 1846 phosphate + 923 GDP + 37 tRNA(Val), cytoplasmic + 31 tRNA(Ile), cytoplasmic + 45 tRNA(Leu), cytoplasmic + 5 tRNA(Trp), cytoplasmic + 9 tRNA(Met), cytoplasmic + 2 tRNA(Cys), cytoplasmic + 14 tRNA(His), cytoplasmic + 24 tRNA(Tyr), cytoplasmic + 29 tRNA(Ala), cytoplasmic + 21 tRNA(Asn), cytoplasmic + 15 tRNA(Gln), cytoplasmic + 19 tRNA(Gly), cytoplasmic + 28 tRNA(Lys), cytoplasmic + 23 tRNA(Phe), cytoplasmic + 22 tRNA(Pro), cytoplasmic + 43 tRNA(Ser), cytoplasmic + 31 tRNA(Thr), cytoplasmic + 23 tRNA(Asp), cytoplasmic + KLMA 20114 peptide + 12 s_1583 + 28 s_1591  (cytoplasm)

15417. r_KLMA_20129_peptide_translation
   583 ATP + 1166 H2O + 583 GTP + 25 Val-tRNA(Val) + 19 Ile-tRNA(Ile) + 29 Leu-tRNA(Leu) + 3 Trp-tRNA(Trp) + 10 Met-tRNA(Met) + 4 His-tRNA(His) + 10 Tyr-tRNA(Tyr) + 17 Ala-tRNA(Ala) + 15 Asn-tRNA(Asn) + 8 Gln-tRNA(Gln) + 30 Gly-tRNA(Gly) + 17 Lys-tRNA(Lys) + 17 Phe-tRNA(Phe) + 10 Pro-tRNA(Pro) + 27 Ser-tRNA(Ser) + 12 Thr-tRNA(Thr) + 19 Asp-tRNA(Asp) + 5 s_0428 + 14 s_0748 → 1166 H+ + 583 ADP + 1166 phosphate + 583 GDP + 25 tRNA(Val), cytoplasmic + 19 tRNA(Ile), cytoplasmic + 29 tRNA(Leu), cytoplasmic + 3 tRNA(Trp), cytoplasmic + 10 tRNA(Met), cytoplasmic + 4 tRNA(His), cytoplasmic + 10 tRNA(Tyr), cytoplasmic + 17 tRNA(Ala), cytoplasmic + 15 tRNA(Asn), cytoplasmic + 8 tRNA(Gln), cytoplasmic + 30 tRNA(Gly), cytoplasmic + 17 tRNA(Lys), cytoplasmic + 17 tRNA(Phe), cytoplasmic + 10 tRNA(Pro), cytoplasmic + 27 tRNA(Ser), cytoplasmic + 12 tRNA(Thr), cytoplasmic + 19 tRNA(Asp), cytoplasmic + KLMA 20129 peptide + 5 s_1583 + 14 s_1591  (cytoplasm)

15418. r_KLMA_20151_peptide_translation
   1133 ATP + 2266 H2O + 1133 GTP + 32 Val-tRNA(Val) + 45 Ile-tRNA(Ile) + 74 Leu-tRNA(Leu) + 10 Trp-tRNA(Trp) + 15 Met-tRNA(Met) + 10 Cys-tRNA(Cys) + 16 His-tRNA(His) + 21 Tyr-tRNA(Tyr) + 32 Ala-tRNA(Ala) + 20 Asn-tRNA(Asn) + 18 Gln-tRNA(Gln) + 44 Gly-tRNA(Gly) + 19 Lys-tRNA(Lys) + 35 Phe-tRNA(Phe) + 16 Pro-tRNA(Pro) + 59 Ser-tRNA(Ser) + 46 Thr-tRNA(Thr) + 18 Asp-tRNA(Asp) + 18 s_0428 + 18 s_0748 → 2266 H+ + 1133 ADP + 2266 phosphate + 1133 GDP + 32 tRNA(Val), cytoplasmic + 45 tRNA(Ile), cytoplasmic + 74 tRNA(Leu), cytoplasmic + 10 tRNA(Trp), cytoplasmic + 15 tRNA(Met), cytoplasmic + 10 tRNA(Cys), cytoplasmic + 16 tRNA(His), cytoplasmic + 21 tRNA(Tyr), cytoplasmic + 32 tRNA(Ala), cytoplasmic + 20 tRNA(Asn), cytoplasmic + 18 tRNA(Gln), cytoplasmic + 44 tRNA(Gly), cytoplasmic + 19 tRNA(Lys), cytoplasmic + 35 tRNA(Phe), cytoplasmic + 16 tRNA(Pro), cytoplasmic + 59 tRNA(Ser), cytoplasmic + 46 tRNA(Thr), cytoplasmic + 18 tRNA(Asp), cytoplasmic + KLMA 20151 peptide + 18 s_1583 + 18 s_1591  (cytoplasm)

15419. r_KLMA_20153_peptide_translation
   859 ATP + 1718 H2O + 859 GTP + 34 Val-tRNA(Val) + 21 Ile-tRNA(Ile) + 48 Leu-tRNA(Leu) + 10 Trp-tRNA(Trp) + 14 Met-tRNA(Met) + 6 Cys-tRNA(Cys) + 7 His-tRNA(His) + 20 Tyr-tRNA(Tyr) + 21 Ala-tRNA(Ala) + 33 Asn-tRNA(Asn) + 20 Gln-tRNA(Gln) + 27 Gly-tRNA(Gly) + 22 Lys-tRNA(Lys) + 12 Phe-tRNA(Phe) + 21 Pro-tRNA(Pro) + 35 Ser-tRNA(Ser) + 18 Thr-tRNA(Thr) + 26 Asp-tRNA(Asp) + 16 s_0428 + 18 s_0748 → 1718 H+ + 859 ADP + 1718 phosphate + 859 GDP + 34 tRNA(Val), cytoplasmic + 21 tRNA(Ile), cytoplasmic + 48 tRNA(Leu), cytoplasmic + 10 tRNA(Trp), cytoplasmic + 14 tRNA(Met), cytoplasmic + 6 tRNA(Cys), cytoplasmic + 7 tRNA(His), cytoplasmic + 20 tRNA(Tyr), cytoplasmic + 21 tRNA(Ala), cytoplasmic + 33 tRNA(Asn), cytoplasmic + 20 tRNA(Gln), cytoplasmic + 27 tRNA(Gly), cytoplasmic + 22 tRNA(Lys), cytoplasmic + 12 tRNA(Phe), cytoplasmic + 21 tRNA(Pro), cytoplasmic + 35 tRNA(Ser), cytoplasmic + 18 tRNA(Thr), cytoplasmic + 26 tRNA(Asp), cytoplasmic + KLMA 20153 peptide + 16 s_1583 + 18 s_1591  (cytoplasm)

15420. r_KLMA_20155_peptide_translation
   1415 ATP + 2830 H2O + 1415 GTP + 46 Val-tRNA(Val) + 51 Ile-tRNA(Ile) + 79 Leu-tRNA(Leu) + 3 Trp-tRNA(Trp) + 13 Met-tRNA(Met) + 16 Cys-tRNA(Cys) + 23 His-tRNA(His) + 17 Tyr-tRNA(Tyr) + 40 Ala-tRNA(Ala) + 32 Asn-tRNA(Asn) + 26 Gln-tRNA(Gln) + 45 Gly-tRNA(Gly) + 42 Lys-tRNA(Lys) + 25 Phe-tRNA(Phe) + 25 Pro-tRNA(Pro) + 53 Ser-tRNA(Ser) + 40 Thr-tRNA(Thr) + 40 Asp-tRNA(Asp) + 36 s_0428 + 55 s_0748 → 2830 H+ + 1415 ADP + 2830 phosphate + 1415 GDP + 46 tRNA(Val), cytoplasmic + 51 tRNA(Ile), cytoplasmic + 79 tRNA(Leu), cytoplasmic + 3 tRNA(Trp), cytoplasmic + 13 tRNA(Met), cytoplasmic + 16 tRNA(Cys), cytoplasmic + 23 tRNA(His), cytoplasmic + 17 tRNA(Tyr), cytoplasmic + 40 tRNA(Ala), cytoplasmic + 32 tRNA(Asn), cytoplasmic + 26 tRNA(Gln), cytoplasmic + 45 tRNA(Gly), cytoplasmic + 42 tRNA(Lys), cytoplasmic + 25 tRNA(Phe), cytoplasmic + 25 tRNA(Pro), cytoplasmic + 53 tRNA(Ser), cytoplasmic + 40 tRNA(Thr), cytoplasmic + 40 tRNA(Asp), cytoplasmic + KLMA 20155 peptide + 36 s_1583 + 55 s_1591  (cytoplasm)

15421. r_KLMA_20158_peptide_translation
   761 ATP + 1522 H2O + 761 GTP + 37 Val-tRNA(Val) + 22 Ile-tRNA(Ile) + 32 Leu-tRNA(Leu) + 4 Trp-tRNA(Trp) + 7 Met-tRNA(Met) + 6 Cys-tRNA(Cys) + 7 His-tRNA(His) + 14 Tyr-tRNA(Tyr) + 34 Ala-tRNA(Ala) + 11 Asn-tRNA(Asn) + 12 Gln-tRNA(Gln) + 43 Gly-tRNA(Gly) + 27 Lys-tRNA(Lys) + 12 Phe-tRNA(Phe) + 17 Pro-tRNA(Pro) + 28 Ser-tRNA(Ser) + 18 Thr-tRNA(Thr) + 16 Asp-tRNA(Asp) + 11 s_0428 + 22 s_0748 → 1522 H+ + 761 ADP + 1522 phosphate + 761 GDP + 37 tRNA(Val), cytoplasmic + 22 tRNA(Ile), cytoplasmic + 32 tRNA(Leu), cytoplasmic + 4 tRNA(Trp), cytoplasmic + 7 tRNA(Met), cytoplasmic + 6 tRNA(Cys), cytoplasmic + 7 tRNA(His), cytoplasmic + 14 tRNA(Tyr), cytoplasmic + 34 tRNA(Ala), cytoplasmic + 11 tRNA(Asn), cytoplasmic + 12 tRNA(Gln), cytoplasmic + 43 tRNA(Gly), cytoplasmic + 27 tRNA(Lys), cytoplasmic + 12 tRNA(Phe), cytoplasmic + 17 tRNA(Pro), cytoplasmic + 28 tRNA(Ser), cytoplasmic + 18 tRNA(Thr), cytoplasmic + 16 tRNA(Asp), cytoplasmic + KLMA 20158 peptide + 11 s_1583 + 22 s_1591  (cytoplasm)

15422. r_KLMA_20165_peptide_translation
   457 ATP + 914 H2O + 457 GTP + 13 Val-tRNA(Val) + 14 Ile-tRNA(Ile) + 23 Leu-tRNA(Leu) + 2 Trp-tRNA(Trp) + 9 Met-tRNA(Met) + 4 Cys-tRNA(Cys) + 5 His-tRNA(His) + 3 Tyr-tRNA(Tyr) + 14 Ala-tRNA(Ala) + 7 Asn-tRNA(Asn) + 9 Gln-tRNA(Gln) + 16 Gly-tRNA(Gly) + 24 Lys-tRNA(Lys) + 5 Phe-tRNA(Phe) + 16 Pro-tRNA(Pro) + 12 Ser-tRNA(Ser) + 10 Thr-tRNA(Thr) + 18 Asp-tRNA(Asp) + 9 s_0428 + 15 s_0748 → 914 H+ + 457 ADP + 914 phosphate + 457 GDP + 13 tRNA(Val), cytoplasmic + 14 tRNA(Ile), cytoplasmic + 23 tRNA(Leu), cytoplasmic + 2 tRNA(Trp), cytoplasmic + 9 tRNA(Met), cytoplasmic + 4 tRNA(Cys), cytoplasmic + 5 tRNA(His), cytoplasmic + 3 tRNA(Tyr), cytoplasmic + 14 tRNA(Ala), cytoplasmic + 7 tRNA(Asn), cytoplasmic + 9 tRNA(Gln), cytoplasmic + 16 tRNA(Gly), cytoplasmic + 24 tRNA(Lys), cytoplasmic + 5 tRNA(Phe), cytoplasmic + 16 tRNA(Pro), cytoplasmic + 12 tRNA(Ser), cytoplasmic + 10 tRNA(Thr), cytoplasmic + 18 tRNA(Asp), cytoplasmic + KLMA 20165 peptide + 9 s_1583 + 15 s_1591  (cytoplasm)

15423. r_KLMA_20172_peptide_translation
   829 ATP + 1658 H2O + 829 GTP + 25 Val-tRNA(Val) + 17 Ile-tRNA(Ile) + 33 Leu-tRNA(Leu) + 3 Trp-tRNA(Trp) + 18 Met-tRNA(Met) + 7 Cys-tRNA(Cys) + 8 His-tRNA(His) + 21 Tyr-tRNA(Tyr) + 44 Ala-tRNA(Ala) + 14 Asn-tRNA(Asn) + 15 Gln-tRNA(Gln) + 39 Gly-tRNA(Gly) + 25 Lys-tRNA(Lys) + 17 Phe-tRNA(Phe) + 13 Pro-tRNA(Pro) + 25 Ser-tRNA(Ser) + 21 Thr-tRNA(Thr) + 21 Asp-tRNA(Asp) + 21 s_0428 + 27 s_0748 → 1658 H+ + 829 ADP + 1658 phosphate + 829 GDP + 25 tRNA(Val), cytoplasmic + 17 tRNA(Ile), cytoplasmic + 33 tRNA(Leu), cytoplasmic + 3 tRNA(Trp), cytoplasmic + 18 tRNA(Met), cytoplasmic + 7 tRNA(Cys), cytoplasmic + 8 tRNA(His), cytoplasmic + 21 tRNA(Tyr), cytoplasmic + 44 tRNA(Ala), cytoplasmic + 14 tRNA(Asn), cytoplasmic + 15 tRNA(Gln), cytoplasmic + 39 tRNA(Gly), cytoplasmic + 25 tRNA(Lys), cytoplasmic + 17 tRNA(Phe), cytoplasmic + 13 tRNA(Pro), cytoplasmic + 25 tRNA(Ser), cytoplasmic + 21 tRNA(Thr), cytoplasmic + 21 tRNA(Asp), cytoplasmic + KLMA 20172 peptide + 21 s_1583 + 27 s_1591  (cytoplasm)

15424. r_KLMA_20181_peptide_translation
   741 ATP + 1482 H2O + 741 GTP + 29 Val-tRNA(Val) + 21 Ile-tRNA(Ile) + 35 Leu-tRNA(Leu) + 8 Trp-tRNA(Trp) + 12 Met-tRNA(Met) + 8 Cys-tRNA(Cys) + 10 His-tRNA(His) + 10 Tyr-tRNA(Tyr) + 20 Ala-tRNA(Ala) + 14 Asn-tRNA(Asn) + 20 Gln-tRNA(Gln) + 30 Gly-tRNA(Gly) + 20 Lys-tRNA(Lys) + 20 Phe-tRNA(Phe) + 20 Pro-tRNA(Pro) + 13 Ser-tRNA(Ser) + 14 Thr-tRNA(Thr) + 17 Asp-tRNA(Asp) + 20 s_0428 + 29 s_0748 → 1482 H+ + 741 ADP + 1482 phosphate + 741 GDP + 29 tRNA(Val), cytoplasmic + 21 tRNA(Ile), cytoplasmic + 35 tRNA(Leu), cytoplasmic + 8 tRNA(Trp), cytoplasmic + 12 tRNA(Met), cytoplasmic + 8 tRNA(Cys), cytoplasmic + 10 tRNA(His), cytoplasmic + 10 tRNA(Tyr), cytoplasmic + 20 tRNA(Ala), cytoplasmic + 14 tRNA(Asn), cytoplasmic + 20 tRNA(Gln), cytoplasmic + 30 tRNA(Gly), cytoplasmic + 20 tRNA(Lys), cytoplasmic + 20 tRNA(Phe), cytoplasmic + 20 tRNA(Pro), cytoplasmic + 13 tRNA(Ser), cytoplasmic + 14 tRNA(Thr), cytoplasmic + 17 tRNA(Asp), cytoplasmic + KLMA 20181 peptide + 20 s_1583 + 29 s_1591  (cytoplasm)

15425. r_KLMA_20193_peptide_translation
   1691 ATP + 3382 H2O + 1691 GTP + 45 Val-tRNA(Val) + 72 Ile-tRNA(Ile) + 95 Leu-tRNA(Leu) + 10 Trp-tRNA(Trp) + 20 Met-tRNA(Met) + 7 Cys-tRNA(Cys) + 19 His-tRNA(His) + 36 Tyr-tRNA(Tyr) + 40 Ala-tRNA(Ala) + 49 Asn-tRNA(Asn) + 32 Gln-tRNA(Gln) + 42 Gly-tRNA(Gly) + 55 Lys-tRNA(Lys) + 45 Phe-tRNA(Phe) + 26 Pro-tRNA(Pro) + 74 Ser-tRNA(Ser) + 39 Thr-tRNA(Thr) + 49 Asp-tRNA(Asp) + 53 s_0428 + 37 s_0748 → 3382 H+ + 1691 ADP + 3382 phosphate + 1691 GDP + 45 tRNA(Val), cytoplasmic + 72 tRNA(Ile), cytoplasmic + 95 tRNA(Leu), cytoplasmic + 10 tRNA(Trp), cytoplasmic + 20 tRNA(Met), cytoplasmic + 7 tRNA(Cys), cytoplasmic + 19 tRNA(His), cytoplasmic + 36 tRNA(Tyr), cytoplasmic + 40 tRNA(Ala), cytoplasmic + 49 tRNA(Asn), cytoplasmic + 32 tRNA(Gln), cytoplasmic + 42 tRNA(Gly), cytoplasmic + 55 tRNA(Lys), cytoplasmic + 45 tRNA(Phe), cytoplasmic + 26 tRNA(Pro), cytoplasmic + 74 tRNA(Ser), cytoplasmic + 39 tRNA(Thr), cytoplasmic + 49 tRNA(Asp), cytoplasmic + KLMA 20193 peptide + 53 s_1583 + 37 s_1591  (cytoplasm)

15426. r_KLMA_20202_peptide_translation
   995 ATP + 1990 H2O + 995 GTP + 37 Val-tRNA(Val) + 29 Ile-tRNA(Ile) + 44 Leu-tRNA(Leu) + 9 Trp-tRNA(Trp) + 12 Met-tRNA(Met) + 4 Cys-tRNA(Cys) + 11 His-tRNA(His) + 15 Tyr-tRNA(Tyr) + 29 Ala-tRNA(Ala) + 27 Asn-tRNA(Asn) + 21 Gln-tRNA(Gln) + 41 Gly-tRNA(Gly) + 34 Lys-tRNA(Lys) + 22 Phe-tRNA(Phe) + 13 Pro-tRNA(Pro) + 40 Ser-tRNA(Ser) + 33 Thr-tRNA(Thr) + 20 Asp-tRNA(Asp) + 19 s_0428 + 37 s_0748 → 1990 H+ + 995 ADP + 1990 phosphate + 995 GDP + 37 tRNA(Val), cytoplasmic + 29 tRNA(Ile), cytoplasmic + 44 tRNA(Leu), cytoplasmic + 9 tRNA(Trp), cytoplasmic + 12 tRNA(Met), cytoplasmic + 4 tRNA(Cys), cytoplasmic + 11 tRNA(His), cytoplasmic + 15 tRNA(Tyr), cytoplasmic + 29 tRNA(Ala), cytoplasmic + 27 tRNA(Asn), cytoplasmic + 21 tRNA(Gln), cytoplasmic + 41 tRNA(Gly), cytoplasmic + 34 tRNA(Lys), cytoplasmic + 22 tRNA(Phe), cytoplasmic + 13 tRNA(Pro), cytoplasmic + 40 tRNA(Ser), cytoplasmic + 33 tRNA(Thr), cytoplasmic + 20 tRNA(Asp), cytoplasmic + KLMA 20202 peptide + 19 s_1583 + 37 s_1591  (cytoplasm)

15427. r_KLMA_20208_peptide_translation
   843 ATP + 1686 H2O + 843 GTP + 30 Val-tRNA(Val) + 31 Ile-tRNA(Ile) + 30 Leu-tRNA(Leu) + 10 Trp-tRNA(Trp) + 8 Met-tRNA(Met) + 7 Cys-tRNA(Cys) + 7 His-tRNA(His) + 24 Tyr-tRNA(Tyr) + 25 Ala-tRNA(Ala) + 18 Asn-tRNA(Asn) + 11 Gln-tRNA(Gln) + 33 Gly-tRNA(Gly) + 29 Lys-tRNA(Lys) + 25 Phe-tRNA(Phe) + 23 Pro-tRNA(Pro) + 25 Ser-tRNA(Ser) + 25 Thr-tRNA(Thr) + 19 Asp-tRNA(Asp) + 20 s_0428 + 21 s_0748 → 1686 H+ + 843 ADP + 1686 phosphate + 843 GDP + 30 tRNA(Val), cytoplasmic + 31 tRNA(Ile), cytoplasmic + 30 tRNA(Leu), cytoplasmic + 10 tRNA(Trp), cytoplasmic + 8 tRNA(Met), cytoplasmic + 7 tRNA(Cys), cytoplasmic + 7 tRNA(His), cytoplasmic + 24 tRNA(Tyr), cytoplasmic + 25 tRNA(Ala), cytoplasmic + 18 tRNA(Asn), cytoplasmic + 11 tRNA(Gln), cytoplasmic + 33 tRNA(Gly), cytoplasmic + 29 tRNA(Lys), cytoplasmic + 25 tRNA(Phe), cytoplasmic + 23 tRNA(Pro), cytoplasmic + 25 tRNA(Ser), cytoplasmic + 25 tRNA(Thr), cytoplasmic + 19 tRNA(Asp), cytoplasmic + KLMA 20208 peptide + 20 s_1583 + 21 s_1591  (cytoplasm)

15428. r_KLMA_20220_peptide_translation
   825 ATP + 1650 H2O + 825 GTP + 34 Val-tRNA(Val) + 26 Ile-tRNA(Ile) + 38 Leu-tRNA(Leu) + 11 Met-tRNA(Met) + 6 Cys-tRNA(Cys) + 5 His-tRNA(His) + 8 Tyr-tRNA(Tyr) + 42 Ala-tRNA(Ala) + 17 Asn-tRNA(Asn) + 16 Gln-tRNA(Gln) + 49 Gly-tRNA(Gly) + 30 Lys-tRNA(Lys) + 13 Phe-tRNA(Phe) + 15 Pro-tRNA(Pro) + 26 Ser-tRNA(Ser) + 21 Thr-tRNA(Thr) + 16 Asp-tRNA(Asp) + 14 s_0428 + 25 s_0748 → 1650 H+ + 825 ADP + 1650 phosphate + 825 GDP + 34 tRNA(Val), cytoplasmic + 26 tRNA(Ile), cytoplasmic + 38 tRNA(Leu), cytoplasmic + 11 tRNA(Met), cytoplasmic + 6 tRNA(Cys), cytoplasmic + 5 tRNA(His), cytoplasmic + 8 tRNA(Tyr), cytoplasmic + 42 tRNA(Ala), cytoplasmic + 17 tRNA(Asn), cytoplasmic + 16 tRNA(Gln), cytoplasmic + 49 tRNA(Gly), cytoplasmic + 30 tRNA(Lys), cytoplasmic + 13 tRNA(Phe), cytoplasmic + 15 tRNA(Pro), cytoplasmic + 26 tRNA(Ser), cytoplasmic + 21 tRNA(Thr), cytoplasmic + 16 tRNA(Asp), cytoplasmic + KLMA 20220 peptide + 14 s_1583 + 25 s_1591  (cytoplasm)

15429. r_KLMA_20221_peptide_translation
   1111 ATP + 2222 H2O + 1111 GTP + 43 Val-tRNA(Val) + 58 Ile-tRNA(Ile) + 44 Leu-tRNA(Leu) + 16 Trp-tRNA(Trp) + 19 Met-tRNA(Met) + 10 Cys-tRNA(Cys) + 7 His-tRNA(His) + 34 Tyr-tRNA(Tyr) + 29 Ala-tRNA(Ala) + 30 Asn-tRNA(Asn) + 13 Gln-tRNA(Gln) + 48 Gly-tRNA(Gly) + 22 Lys-tRNA(Lys) + 31 Phe-tRNA(Phe) + 22 Pro-tRNA(Pro) + 54 Ser-tRNA(Ser) + 25 Thr-tRNA(Thr) + 16 Asp-tRNA(Asp) + 16 s_0428 + 18 s_0748 → 2222 H+ + 1111 ADP + 2222 phosphate + 1111 GDP + 43 tRNA(Val), cytoplasmic + 58 tRNA(Ile), cytoplasmic + 44 tRNA(Leu), cytoplasmic + 16 tRNA(Trp), cytoplasmic + 19 tRNA(Met), cytoplasmic + 10 tRNA(Cys), cytoplasmic + 7 tRNA(His), cytoplasmic + 34 tRNA(Tyr), cytoplasmic + 29 tRNA(Ala), cytoplasmic + 30 tRNA(Asn), cytoplasmic + 13 tRNA(Gln), cytoplasmic + 48 tRNA(Gly), cytoplasmic + 22 tRNA(Lys), cytoplasmic + 31 tRNA(Phe), cytoplasmic + 22 tRNA(Pro), cytoplasmic + 54 tRNA(Ser), cytoplasmic + 25 tRNA(Thr), cytoplasmic + 16 tRNA(Asp), cytoplasmic + KLMA 20221 peptide + 16 s_1583 + 18 s_1591  (cytoplasm)

15430. r_KLMA_20243_peptide_translation
   303 ATP + 606 H2O + 303 GTP + 12 Val-tRNA(Val) + 5 Ile-tRNA(Ile) + 13 Leu-tRNA(Leu) + Trp-tRNA(Trp) + 7 Met-tRNA(Met) + 2 Cys-tRNA(Cys) + 4 His-tRNA(His) + 3 Tyr-tRNA(Tyr) + 10 Ala-tRNA(Ala) + 2 Asn-tRNA(Asn) + 6 Gln-tRNA(Gln) + 13 Gly-tRNA(Gly) + 10 Lys-tRNA(Lys) + 8 Phe-tRNA(Phe) + 8 Pro-tRNA(Pro) + 20 Ser-tRNA(Ser) + 6 Thr-tRNA(Thr) + 6 Asp-tRNA(Asp) + 8 s_0428 + 7 s_0748 → 606 H+ + 303 ADP + 606 phosphate + 303 GDP + 12 tRNA(Val), cytoplasmic + 5 tRNA(Ile), cytoplasmic + 13 tRNA(Leu), cytoplasmic + tRNA(Trp), cytoplasmic + 7 tRNA(Met), cytoplasmic + 2 tRNA(Cys), cytoplasmic + 4 tRNA(His), cytoplasmic + 3 tRNA(Tyr), cytoplasmic + 10 tRNA(Ala), cytoplasmic + 2 tRNA(Asn), cytoplasmic + 6 tRNA(Gln), cytoplasmic + 13 tRNA(Gly), cytoplasmic + 10 tRNA(Lys), cytoplasmic + 8 tRNA(Phe), cytoplasmic + 8 tRNA(Pro), cytoplasmic + 20 tRNA(Ser), cytoplasmic + 6 tRNA(Thr), cytoplasmic + 6 tRNA(Asp), cytoplasmic + KLMA 20243 peptide + 8 s_1583 + 7 s_1591  (cytoplasm)

15431. r_KLMA_20244_peptide_translation
   751 ATP + 1502 H2O + 751 GTP + 21 Val-tRNA(Val) + 20 Ile-tRNA(Ile) + 48 Leu-tRNA(Leu) + 12 Trp-tRNA(Trp) + 15 Met-tRNA(Met) + 11 Cys-tRNA(Cys) + 2 His-tRNA(His) + 15 Tyr-tRNA(Tyr) + 34 Ala-tRNA(Ala) + 10 Asn-tRNA(Asn) + 12 Gln-tRNA(Gln) + 39 Gly-tRNA(Gly) + 20 Lys-tRNA(Lys) + 19 Phe-tRNA(Phe) + 17 Pro-tRNA(Pro) + 25 Ser-tRNA(Ser) + 19 Thr-tRNA(Thr) + 13 Asp-tRNA(Asp) + 15 s_0428 + 8 s_0748 → 1502 H+ + 751 ADP + 1502 phosphate + 751 GDP + 21 tRNA(Val), cytoplasmic + 20 tRNA(Ile), cytoplasmic + 48 tRNA(Leu), cytoplasmic + 12 tRNA(Trp), cytoplasmic + 15 tRNA(Met), cytoplasmic + 11 tRNA(Cys), cytoplasmic + 2 tRNA(His), cytoplasmic + 15 tRNA(Tyr), cytoplasmic + 34 tRNA(Ala), cytoplasmic + 10 tRNA(Asn), cytoplasmic + 12 tRNA(Gln), cytoplasmic + 39 tRNA(Gly), cytoplasmic + 20 tRNA(Lys), cytoplasmic + 19 tRNA(Phe), cytoplasmic + 17 tRNA(Pro), cytoplasmic + 25 tRNA(Ser), cytoplasmic + 19 tRNA(Thr), cytoplasmic + 13 tRNA(Asp), cytoplasmic + KLMA 20244 peptide + 15 s_1583 + 8 s_1591  (cytoplasm)

15432. r_KLMA_20246_peptide_translation
   797 ATP + 1594 H2O + 797 GTP + 20 Val-tRNA(Val) + 17 Ile-tRNA(Ile) + 43 Leu-tRNA(Leu) + 6 Trp-tRNA(Trp) + 7 Met-tRNA(Met) + 4 Cys-tRNA(Cys) + 7 His-tRNA(His) + 12 Tyr-tRNA(Tyr) + 30 Ala-tRNA(Ala) + 17 Asn-tRNA(Asn) + 15 Gln-tRNA(Gln) + 19 Gly-tRNA(Gly) + 31 Lys-tRNA(Lys) + 20 Phe-tRNA(Phe) + 17 Pro-tRNA(Pro) + 36 Ser-tRNA(Ser) + 31 Thr-tRNA(Thr) + 23 Asp-tRNA(Asp) + 12 s_0428 + 31 s_0748 → 1594 H+ + 797 ADP + 1594 phosphate + 797 GDP + 20 tRNA(Val), cytoplasmic + 17 tRNA(Ile), cytoplasmic + 43 tRNA(Leu), cytoplasmic + 6 tRNA(Trp), cytoplasmic + 7 tRNA(Met), cytoplasmic + 4 tRNA(Cys), cytoplasmic + 7 tRNA(His), cytoplasmic + 12 tRNA(Tyr), cytoplasmic + 30 tRNA(Ala), cytoplasmic + 17 tRNA(Asn), cytoplasmic + 15 tRNA(Gln), cytoplasmic + 19 tRNA(Gly), cytoplasmic + 31 tRNA(Lys), cytoplasmic + 20 tRNA(Phe), cytoplasmic + 17 tRNA(Pro), cytoplasmic + 36 tRNA(Ser), cytoplasmic + 31 tRNA(Thr), cytoplasmic + 23 tRNA(Asp), cytoplasmic + KLMA 20246 peptide + 12 s_1583 + 31 s_1591  (cytoplasm)

15433. r_KLMA_20256_peptide_translation
   1809 ATP + 3618 H2O + 1809 GTP + 53 Val-tRNA(Val) + 70 Ile-tRNA(Ile) + 80 Leu-tRNA(Leu) + 17 Trp-tRNA(Trp) + 15 Met-tRNA(Met) + 5 Cys-tRNA(Cys) + 23 His-tRNA(His) + 36 Tyr-tRNA(Tyr) + 53 Ala-tRNA(Ala) + 49 Asn-tRNA(Asn) + 44 Gln-tRNA(Gln) + 55 Gly-tRNA(Gly) + 59 Lys-tRNA(Lys) + 41 Phe-tRNA(Phe) + 36 Pro-tRNA(Pro) + 54 Ser-tRNA(Ser) + 45 Thr-tRNA(Thr) + 60 Asp-tRNA(Asp) + 44 s_0428 + 65 s_0748 → 3618 H+ + 1809 ADP + 3618 phosphate + 1809 GDP + 53 tRNA(Val), cytoplasmic + 70 tRNA(Ile), cytoplasmic + 80 tRNA(Leu), cytoplasmic + 17 tRNA(Trp), cytoplasmic + 15 tRNA(Met), cytoplasmic + 5 tRNA(Cys), cytoplasmic + 23 tRNA(His), cytoplasmic + 36 tRNA(Tyr), cytoplasmic + 53 tRNA(Ala), cytoplasmic + 49 tRNA(Asn), cytoplasmic + 44 tRNA(Gln), cytoplasmic + 55 tRNA(Gly), cytoplasmic + 59 tRNA(Lys), cytoplasmic + 41 tRNA(Phe), cytoplasmic + 36 tRNA(Pro), cytoplasmic + 54 tRNA(Ser), cytoplasmic + 45 tRNA(Thr), cytoplasmic + 60 tRNA(Asp), cytoplasmic + KLMA 20256 peptide + 44 s_1583 + 65 s_1591  (cytoplasm)

15434. r_KLMA_20258_peptide_translation
   1059 ATP + 2118 H2O + 1059 GTP + 35 Val-tRNA(Val) + 40 Ile-tRNA(Ile) + 54 Leu-tRNA(Leu) + 10 Trp-tRNA(Trp) + 17 Met-tRNA(Met) + 9 Cys-tRNA(Cys) + 8 His-tRNA(His) + 19 Tyr-tRNA(Tyr) + 42 Ala-tRNA(Ala) + 21 Asn-tRNA(Asn) + 24 Gln-tRNA(Gln) + 43 Gly-tRNA(Gly) + 20 Lys-tRNA(Lys) + 36 Phe-tRNA(Phe) + 22 Pro-tRNA(Pro) + 44 Ser-tRNA(Ser) + 24 Thr-tRNA(Thr) + 16 Asp-tRNA(Asp) + 24 s_0428 + 21 s_0748 → 2118 H+ + 1059 ADP + 2118 phosphate + 1059 GDP + 35 tRNA(Val), cytoplasmic + 40 tRNA(Ile), cytoplasmic + 54 tRNA(Leu), cytoplasmic + 10 tRNA(Trp), cytoplasmic + 17 tRNA(Met), cytoplasmic + 9 tRNA(Cys), cytoplasmic + 8 tRNA(His), cytoplasmic + 19 tRNA(Tyr), cytoplasmic + 42 tRNA(Ala), cytoplasmic + 21 tRNA(Asn), cytoplasmic + 24 tRNA(Gln), cytoplasmic + 43 tRNA(Gly), cytoplasmic + 20 tRNA(Lys), cytoplasmic + 36 tRNA(Phe), cytoplasmic + 22 tRNA(Pro), cytoplasmic + 44 tRNA(Ser), cytoplasmic + 24 tRNA(Thr), cytoplasmic + 16 tRNA(Asp), cytoplasmic + KLMA 20258 peptide + 24 s_1583 + 21 s_1591  (cytoplasm)

15435. r_KLMA_20259_peptide_translation
   997 ATP + 1994 H2O + 997 GTP + 27 Val-tRNA(Val) + 37 Ile-tRNA(Ile) + 38 Leu-tRNA(Leu) + 8 Trp-tRNA(Trp) + 11 Met-tRNA(Met) + 5 Cys-tRNA(Cys) + 13 His-tRNA(His) + 20 Tyr-tRNA(Tyr) + 27 Ala-tRNA(Ala) + 13 Asn-tRNA(Asn) + 17 Gln-tRNA(Gln) + 37 Gly-tRNA(Gly) + 36 Lys-tRNA(Lys) + 28 Phe-tRNA(Phe) + 30 Pro-tRNA(Pro) + 42 Ser-tRNA(Ser) + 25 Thr-tRNA(Thr) + 32 Asp-tRNA(Asp) + 17 s_0428 + 35 s_0748 → 1994 H+ + 997 ADP + 1994 phosphate + 997 GDP + 27 tRNA(Val), cytoplasmic + 37 tRNA(Ile), cytoplasmic + 38 tRNA(Leu), cytoplasmic + 8 tRNA(Trp), cytoplasmic + 11 tRNA(Met), cytoplasmic + 5 tRNA(Cys), cytoplasmic + 13 tRNA(His), cytoplasmic + 20 tRNA(Tyr), cytoplasmic + 27 tRNA(Ala), cytoplasmic + 13 tRNA(Asn), cytoplasmic + 17 tRNA(Gln), cytoplasmic + 37 tRNA(Gly), cytoplasmic + 36 tRNA(Lys), cytoplasmic + 28 tRNA(Phe), cytoplasmic + 30 tRNA(Pro), cytoplasmic + 42 tRNA(Ser), cytoplasmic + 25 tRNA(Thr), cytoplasmic + 32 tRNA(Asp), cytoplasmic + KLMA 20259 peptide + 17 s_1583 + 35 s_1591  (cytoplasm)